Cardiolipin Biosynthesis CL(10:0/12:0/i-14:0/i-22:0) (SMP0176838, PW178530)

Organism: Homo sapiens
Category: Metabolic

Summary
Cardiolipin (CL) is an important component of the inner mitochondrial membrane where it constitutes about 20% of the total lipid composition. It is essential for the optimal function of numerous enzymes that are involved in mitochondrial energy metabolism (Wikipedia). Cardiolipin biosynthesis occurs mainly in the mitochondria, but there also exists an alternative synthesis route for CDP-diacylglycerol that takes place in the endoplasmic reticulum. This second route may supplement this pathway. All membrane-localized enzymes are coloured dark green in the image. First, dihydroxyacetone phosphate (or glycerone phosphate) from glycolysis is used by the cytosolic enzyme glycerol-3-phosphate dehydrogenase [NAD(+)] to synthesize sn-glycerol 3-phosphate. Second, the mitochondrial outer membrane enzyme glycerol-3-phosphate acyltransferase esterifies an acyl-group to the sn-1 position of sn-glycerol 3-phosphate to form 1-acyl-sn-glycerol 3-phosphate (lysophosphatidic acid or LPA). Third, the enzyme 1-acyl-sn-glycerol-3-phosphate acyltransferase converts LPA into phosphatidic acid (PA or 1,2-diacyl-sn-glycerol 3-phosphate) by esterifying an acyl-group to the sn-2 position of the glycerol backbone. PA is then transferred to the inner mitochondrial membrane to continue cardiolipin synthesis. Fourth, magnesium-dependent phosphatidate cytidylyltransferase catalyzes the conversion of PA into CDP-diacylglycerol. Fifth, CDP-diacylglycerol--glycerol-3-phosphate 3-phosphatidyltransferase synthesizes phosphatidylglycerophosphate (PGP). Sixth, phosphatidylglycerophosphatase and protein-tyrosine phosphatase dephosphorylates PGP to form phosphatidylglycerol (PG). Last, cardiolipin synthase catalyzes the synthesis of cardiolipin by transferring a phosphatidyl group from a second CDP-diacylglycerol to PG. It requires a divalent metal cation cofactor.

Reactions among these elements
1. Dihydroxyacetone phosphate + NADH => Glycerol 3-phosphate + NAD; catalyst: Glycerol-3-phosphate dehydrogenase [NAD(+)], cytoplasmic (GPD1)
2. Decanoyl-CoA + Glycerol 3-phosphate => Coenzyme A + LysoPA(10:0/0:0); catalyst: Glycerol-3-phosphate acyltransferase (GPAM), glycerol-3-phosphate acyltransferase
3. LysoPA(10:0/0:0) + Lauroyl-CoA => Coenzyme A + PA(10:0/12:0); catalyst: 1-Acyl-sn-glycerol-3-phosphate acyltransferase epsilon

Proteins
Glycerol-3-phosphate dehydrogenase [NAD(+)], cytoplasmic (GPD1, P21695); 1-Acyl-sn-glycerol-3-phosphate acyltransferase epsilon (AGPAT5, Q9NUQ2); Phosphatidate cytidylyltransferase 2 (CDS2, O95674); CDP-diacylglycerol--glycerol-3-phosphate 3-phosphatidyltransferase, mitochondrial (PGS1, Q32NB8); Phosphatidylglycerophosphatase and protein-tyrosine phosphatase 1 (PTPMT1, Q8WUK0); Cardiolipin synthase (CRLS1, Q9UJA2); Glycerol-3-phosphate acyltransferase

Genes in the diagram
GPAM

Metabolites
CDP-DG(10:0/12:0); CDP-DG(i-14:0/i-22:0); Coenzyme A; Cytidine monophosphate; Cytidine triphosphate; Decanoyl-CoA; Dihydroxyacetone phosphate; Glycerol 3-phosphate; Hydrogen Ion; Lauroyl-CoA; LysoPA(10:0/0:0); NAD; NADH; PA(10:0/12:0); PG(16:0/16:0); PGP(10:0/12:0); Phosphate; Pyrophosphate; Water

References
PMID 16678169, PMID 21173190, PMID 22409430, PMID 16460752, PMID 24549054, PMID 7772607, PMID 14702039, PMID 17974005